One subsystem of AGORA2 Escherichia coli KTE109, a genome-scale metabolic model of Escherichia coli KTE109, version 2.01: 15 reactions and 24 genes.

reaction | equation | compartment | EC | gene rule | PMID
Erythrose 4-phosphate dehydrogenase | D-Erythrose 4-phosphate + H2O + NAD+ <=> 4-Phospho-D-erythronate + 2 H+ + NADH | cytosol | 1.2.1.72 | 1169375.3.1483.peg | -
Erythronate 4-phosphate (4per) dehydrogenase | 4-Phospho-D-erythronate + NAD+ <=> H+ + NADH + 2-Oxo-3-hydroxy-4-phosphobutanoate | cytosol | 1.1.1.290 | 1169375.3.2462_3.peg or 1169375.3.2911_4.peg or 1169375.3.3930_4.peg | -
O-Phospho-4-hydroxy-L-threonine:2-oxoglutarate aminotransferase | L-glutamate + 2-Oxo-3-hydroxy-4-phosphobutanoate <=> 2-Oxoglutarate + O-Phospho-4-hydroxy-L-threonine | cytosol | 2.6.1.52 | 1169375.3.1051.peg | -
4-Hydroxy-L-threonine synthase | H2O + O-Phospho-4-hydroxy-L-threonine => 4-Hydroxy-L-threonine + phosphate | cytosol | 4.2.3.1 | WP_000781042.1 or WIA_RS21335 | -
NAD-dependent threonine 4-phosphate dehydrogenase | NAD+ + O-Phospho-4-hydroxy-L-threonine <=> 2-Amino-3-oxo-4-phosphonooxybutyrate + H+ + NADH | cytosol | 1.1.1.262 | 1169375.3.158_6.peg or 1169375.3.790_6.peg | -
4-hydroxythreonine-4-phosphate dehydrogenase | 2-Amino-3-oxo-4-phosphonooxybutyrate + H+ => 3-Amino-2-oxopropyl phosphate + CO2 | cytosol | 1.1.1.262 | WP_000241229.1 or WIA_RS18165 or WIA_RS21095 or WP_001059580.1 | -
pyridoxine 5-phosphate synthase | 3-Amino-2-oxopropyl phosphate + 1-deoxy-D-xylulose 5-phosphate => 2 H2O + H+ + Pyridoxine 5-phosphate + phosphate | cytosol | 2.6.99.2 | 1169375.3.2667.peg | -
Pyridoxine 5-Phosphate Oxidase | O2 + Pyridoxine 5-phosphate => Hydrogen peroxide + Pyridoxal 5-phosphate | cytosol | 1.4.3.5 | 1169375.3.1657.peg | -
Pyridoxal 5-Phosphate Phosphatase | H2O + Pyridoxal 5-phosphate => phosphate + Pyridoxal | cytosol | 3.1.3.74 | 1169375.3.864_16.peg | -
Pyridoxal Kinase | ATP + Pyridoxal => ADP + H+ + Pyridoxal 5-phosphate | cytosol | 2.7.1.35 | 1169375.3.1655_11.peg or 1169375.3.2540_11.peg | -
pyridoxine 5-phosphate oxidase (anaerboic | NAD+ + Pyridoxine 5-phosphate => H+ + NADH + Pyridoxal 5-phosphate | cytosol | 1.4.3.5 | - | -
4-(phosphonooxy)threonine:NAD oxidoreductase | NAD+ + O-Phospho-4-hydroxy-L-threonine <=> 3-Amino-2-oxopropyl phosphate + CO2 + NADH | cytosol | - | WIA_RS18165 or WP_000241229.1 or WIA_RS21095 or WP_001059580.1 | -
Pyridoxamine Kinase | ATP + Pyridoxamine => ADP + H+ + Pyridoxamine 5-phosphate | cytosol | 2.7.1.35 | (WIA_RS09830 or WIA_RS14100 or WP_001296097.1) or (WP_000241660.1 or WIA_RS21340) | -
Pyridoxamine 5-Phosphate Oxidase | H2O + O2 + Pyridoxamine 5-phosphate => Hydrogen peroxide + Ammonium + Pyridoxal 5-phosphate | cytosol | 1.4.3.5 | WIA_RS14090 | -
Pyridoxine Kinase | ATP + Pyridoxine => ADP + H+ + Pyridoxine 5-phosphate | cytosol | 2.7.1.35 | (WIA_RS14100 or WIA_RS09830 or WP_001296097.1) or (WP_000241660.1 or WIA_RS21340) | -

Genes: WP_000781042.1, WIA_RS21335, WP_000241229.1, WIA_RS18165, WIA_RS21095, WP_001059580.1, 1169375.3.1483.peg, 1169375.3.1051.peg, 1169375.3.1657.peg, 1169375.3.2667.peg, 1169375.3.2462_3.peg, 1169375.3.2911_4.peg, 1169375.3.3930_4.peg, 1169375.3.158_6.peg, 1169375.3.790_6.peg, WIA_RS14090, WIA_RS09830, WIA_RS14100, WP_001296097.1, WP_000241660.1, WIA_RS21340, 1169375.3.1655_11.peg, 1169375.3.2540_11.peg, 1169375.3.864_16.peg

Subsystem: Vitamin B6 metabolism